Pathway: Metabolic pathways - Demequina sp. TMPB413 (part 1 of 5)
KEGG pathway dem01100
Organism: Demequina sp. TMPB413 (Prokaryotes > Bacteria > Actinomycetota > Demequina)
Genes are placed on KEGG's reference pathway by orthology. The organism may not use every step.
Class: Pathway map

[De novo purine biosynthesis, PRPP + glutamine => IMP (module M00048, complete in this genome)]
1. 5-Phospho-alpha-D-ribose 1-diphosphate + L-Glutamine <=> 5-Phosphoribosylamine. 5-Phosphoribosylamine + Diphosphate + L-Glutamate <=> L-Glutamine + 5-Phospho-alpha-D-ribose 1-diphosphate + H2O (R01072, EC 2.4.2.14). Catalysed by amidophosphoribosyltransferase: purF (LGT36_010190).
2. 5-Phosphoribosylamine <=> 5'-Phosphoribosylglycinamide. ATP + 5-Phosphoribosylamine + Glycine <=> ADP + Orthophosphate + 5'-Phosphoribosylglycinamide (R04144, EC 6.3.4.13). Catalysed by phosphoribosylamine---glycine ligase: purD (LGT36_010425).
3. 5'-Phosphoribosylglycinamide <=> 5'-Phosphoribosyl-N-formylglycinamide. 10-Formyltetrahydrofolate + 5'-Phosphoribosylglycinamide <=> Tetrahydrofolate + 5'-Phosphoribosyl-N-formylglycinamide (R04325, EC 2.1.2.2). Catalysed by phosphoribosylglycinamide formyltransferase 1: purN (LGT36_000700). Alternatively: Formate + ATP + 5'-Phosphoribosylglycinamide <=> ADP + Orthophosphate + 5'-Phosphoribosyl-N-formylglycinamide (R06974, EC 6.3.1.21). Catalysed by phosphoribosylglycinamide formyltransferase 2: purT (LGT36_010545).
4. 5'-Phosphoribosyl-N-formylglycinamide <=> 2-(Formamido)-N1-(5'-phosphoribosyl)acetamidine. ATP + 5'-Phosphoribosyl-N-formylglycinamide + L-Glutamine + H2O <=> ADP + Orthophosphate + 2-(Formamido)-N1-(5'-phosphoribosyl)acetamidine + L-Glutamate (R04463, EC 6.3.5.3). Catalysed by phosphoribosylformylglycinamidine synthase subunit PurS: purS (LGT36_010395); phosphoribosylformylglycinamidine synthase subunit PurQ / glutaminase: purQ (LGT36_010390); phosphoribosylformylglycinamidine synthase subunit PurL: purL (LGT36_010220).
5. 2-(Formamido)-N1-(5'-phosphoribosyl)acetamidine <=> Aminoimidazole ribotide. ATP + 2-(Formamido)-N1-(5'-phosphoribosyl)acetamidine <=> ADP + Orthophosphate + Aminoimidazole ribotide (R04208, EC 6.3.3.1). Catalysed by phosphoribosylformylglycinamidine cyclo-ligase: purM (LGT36_010185).
6. Aminoimidazole ribotide <=> 5-Carboxyamino-1-(5-phospho-D-ribosyl)imidazole. ATP + Aminoimidazole ribotide + HCO3- <=> ADP + Orthophosphate + 5-Carboxyamino-1-(5-phospho-D-ribosyl)imidazole (R07404, EC 6.3.4.18). Catalysed by 5-(carboxyamino)imidazole ribonucleotide synthase: LGT36_001050.
7. 5-Carboxyamino-1-(5-phospho-D-ribosyl)imidazole <=> 1-(5-Phospho-D-ribosyl)-5-amino-4-imidazolecarboxylate (R07405, EC 5.4.99.18). Catalysed by 5-(carboxyamino)imidazole ribonucleotide mutase: purE (LGT36_001055).
8. 1-(5-Phospho-D-ribosyl)-5-amino-4-imidazolecarboxylate <=> 1-(5'-Phosphoribosyl)-5-amino-4-(N-succinocarboxamide)-imidazole. ATP + 1-(5-Phospho-D-ribosyl)-5-amino-4-imidazolecarboxylate + L-Aspartate <=> ADP + Orthophosphate + 1-(5'-Phosphoribosyl)-5-amino-4-(N-succinocarboxamide)-imidazole (R04591, EC 6.3.2.6). Catalysed by phosphoribosylaminoimidazole-succinocarboxamide synthase: LGT36_010420.
9. 1-(5'-Phosphoribosyl)-5-amino-4-(N-succinocarboxamide)-imidazole <=> 1-(5'-Phosphoribosyl)-5-amino-4-imidazolecarboxamide. 1-(5'-Phosphoribosyl)-5-amino-4-(N-succinocarboxamide)-imidazole <=> Fumarate + 1-(5'-Phosphoribosyl)-5-amino-4-imidazolecarboxamide (R04559, EC 4.3.2.2). Catalysed by adenylosuccinate lyase: purB (LGT36_012200).
10. 1-(5'-Phosphoribosyl)-5-amino-4-imidazolecarboxamide <=> 1-(5'-Phosphoribosyl)-5-formamido-4-imidazolecarboxamide. 10-Formyltetrahydrofolate + 1-(5'-Phosphoribosyl)-5-amino-4-imidazolecarboxamide <=> Tetrahydrofolate + 1-(5'-Phosphoribosyl)-5-formamido-4-imidazolecarboxamide (R04560, EC 2.1.2.3). Catalysed by phosphoribosylaminoimidazolecarboxamide formyltransferase / IMP cyclohydrolase: purH (LGT36_000705).
11. 1-(5'-Phosphoribosyl)-5-formamido-4-imidazolecarboxamide <=> IMP. IMP + H2O <=> 1-(5'-Phosphoribosyl)-5-formamido-4-imidazolecarboxamide (R01127, EC 3.5.4.10). Catalysed by phosphoribosylaminoimidazolecarboxamide formyltransferase / IMP cyclohydrolase: purH.

[Pentose phosphate pathway (Pentose phosphate cycle) (module M00004, complete in this genome)]
1. beta-D-Glucose 6-phosphate <=> D-Glucono-1,5-lactone 6-phosphate. beta-D-Glucose 6-phosphate + NADP+ <=> D-Glucono-1,5-lactone 6-phosphate + NADPH + H+ (R02736, EC 1.1.1.363, 1.1.1.49). Catalysed by glucose-6-phosphate 1-dehydrogenase: zwf (LGT36_005260), zwf (LGT36_005930). Alternatively: beta-D-Glucose 6-phosphate + NAD+ <=> D-Glucono-1,5-lactone 6-phosphate + NADH + H+ (R10907, EC 1.1.1.363). Catalysed by glucose-6-phosphate 1-dehydrogenase: zwf.
2. D-Glucono-1,5-lactone 6-phosphate <=> 6-Phospho-D-gluconate. D-Glucono-1,5-lactone 6-phosphate + H2O <=> 6-Phospho-D-gluconate (R02035, EC 3.1.1.31). Catalysed by 6-phosphogluconolactonase: pgl (LGT36_005270).
3. 6-Phospho-D-gluconate <=> D-Ribulose 5-phosphate. 6-Phospho-D-gluconate + NADP+ <=> D-Ribulose 5-phosphate + CO2 + NADPH + H+ (R01528, EC 1.1.1.44). Catalysed by 6-phosphogluconate dehydrogenase: gndA (LGT36_004480), gnd (LGT36_005935). Alternatively: 6-Phospho-D-gluconate + NAD+ <=> D-Ribulose 5-phosphate + CO2 + NADH + H+ (R10221, EC 1.1.1.343). Catalysed by 6-phosphogluconate dehydrogenase: gndA, gnd.
4. D-Ribulose 5-phosphate <=> D-Xylulose 5-phosphate (R01529, EC 5.1.3.1). Catalysed by ribulose-phosphate 3-epimerase: rpe (LGT36_004885).
5. From the product of step 3: D-Ribulose 5-phosphate <=> D-Ribose 5-phosphate. D-Ribose 5-phosphate <=> D-Ribulose 5-phosphate (R01056, EC 5.3.1.6). Catalysed by ribose 5-phosphate isomerase B: LGT36_007455.
6. D-Ribose 5-phosphate + D-Xylulose 5-phosphate <=> Sedoheptulose 7-phosphate + D-Glyceraldehyde 3-phosphate. Sedoheptulose 7-phosphate + D-Glyceraldehyde 3-phosphate <=> D-Ribose 5-phosphate + D-Xylulose 5-phosphate (R01641, EC 2.2.1.1). Catalysed by transketolase: tkt (LGT36_005250).
7. Sedoheptulose 7-phosphate + D-Glyceraldehyde 3-phosphate <=> D-Erythrose 4-phosphate + D-Fructose 6-phosphate (R08575, EC 2.2.1.2). Catalysed by transaldolase: tal (LGT36_005925).
8. D-Erythrose 4-phosphate + D-Xylulose 5-phosphate <=> D-Fructose 6-phosphate + D-Glyceraldehyde 3-phosphate. D-Fructose 6-phosphate + D-Glyceraldehyde 3-phosphate <=> D-Erythrose 4-phosphate + D-Xylulose 5-phosphate (R01067, EC 2.2.1.1). Catalysed by transketolase: tkt.
9. D-Fructose 6-phosphate <=> alpha-D-Glucose 6-phosphate. alpha-D-Glucose 6-phosphate <=> D-Fructose 6-phosphate (R13199, EC 5.3.1.9). Catalysed by glucose-6-phosphate isomerase: pgi (LGT36_002040), LGT36_005255.
10. alpha-D-Glucose 6-phosphate <=> beta-D-Glucose 6-phosphate (R02739, EC 5.3.1.9). Catalysed by glucose-6-phosphate isomerase: pgi, LGT36_005255.

[Glycolysis (Embden-Meyerhof pathway), glucose => pyruvate (module M00001, complete in this genome)]
1. alpha-D-Glucose <=> alpha-D-Glucose 6-phosphate. ATP + alpha-D-Glucose <=> ADP + alpha-D-Glucose 6-phosphate (R01786, EC 2.7.1.2). Catalysed by glucokinase: LGT36_000765, LGT36_004315. Alternatively: Polyphosphate + alpha-D-Glucose <=> Polyphosphate + alpha-D-Glucose 6-phosphate (R02189, EC 2.7.1.63). Catalysed by polyphosphate glucokinase: LGT36_004010.
2. alpha-D-Glucose 6-phosphate <=> D-Fructose 6-phosphate. Reaction R13199 (pgi, LGT36_005255), as in step 9 of module M00004.
3. D-Fructose 6-phosphate <=> D-Fructose 1,6-bisphosphate. ATP + D-Fructose 6-phosphate <=> ADP + D-Fructose 1,6-bisphosphate (R00756, EC 2.7.1.11). Catalysed by ATP-dependent phosphofructokinase / diphosphate-dependent phosphofructokinase: LGT36_005350.
4. D-Fructose 1,6-bisphosphate <=> Glycerone phosphate + D-Glyceraldehyde 3-phosphate (R01068, EC 4.1.2.13). Catalysed by fructose-bisphosphate aldolase, class I: LGT36_012930; fructose-bisphosphate aldolase, class II: fbaA (LGT36_010515).
5. Glycerone phosphate <=> D-Glyceraldehyde 3-phosphate. D-Glyceraldehyde 3-phosphate <=> Glycerone phosphate (R01015, EC 5.3.1.1). Catalysed by triosephosphate isomerase (TIM): tpiA (LGT36_005290).
6. D-Glyceraldehyde 3-phosphate <=> 3-Phospho-D-glyceroyl phosphate. D-Glyceraldehyde 3-phosphate + Orthophosphate + NAD+ <=> 3-Phospho-D-glyceroyl phosphate + NADH + H+ (R01061, EC 1.2.1.12, 1.2.1.59). Catalysed by glyceraldehyde 3-phosphate dehydrogenase (phosphorylating): gap (LGT36_005300); glyceraldehyde-3-phosphate dehydrogenase (NAD(P)+) (phosphorylating): LGT36_011325. Alternatively: D-Glyceraldehyde 3-phosphate + Orthophosphate + NADP+ <=> 3-Phospho-D-glyceroyl phosphate + NADPH + H+ (R01063, EC 1.2.1.59). Catalysed by glyceraldehyde-3-phosphate dehydrogenase (NAD(P)+) (phosphorylating): LGT36_011325.
7. 3-Phospho-D-glyceroyl phosphate <=> 3-Phospho-D-glycerate. ATP + 3-Phospho-D-glycerate <=> ADP + 3-Phospho-D-glyceroyl phosphate (R01512, EC 2.7.2.3). Catalysed by phosphoglycerate kinase: LGT36_005295.
8. 3-Phospho-D-glycerate <=> 2-Phospho-D-glycerate. 2-Phospho-D-glycerate <=> 3-Phospho-D-glycerate (R01518, EC 5.4.2.11). Catalysed by 2,3-bisphosphoglycerate-dependent phosphoglycerate mutase: LGT36_009360.
9. 2-Phospho-D-glycerate <=> Phosphoenolpyruvate. 2-Phospho-D-glycerate <=> Phosphoenolpyruvate + H2O (R00658, EC 4.2.1.11). Catalysed by enolase 1/2/3: eno (LGT36_008770).
10. Phosphoenolpyruvate <=> Pyruvate. ATP + Pyruvate <=> ADP + Phosphoenolpyruvate (R00200, EC 2.7.1.40). Catalysed by pyruvate kinase: pyk (LGT36_005440).

[Citrate cycle (TCA cycle, Krebs cycle) (module M00009, complete in this genome)]
1. Acetyl-CoA + Oxaloacetate <=> Citrate. Citrate + CoA <=> Acetyl-CoA + H2O + Oxaloacetate (R00351, EC 2.3.3.1). Catalysed by citrate synthase: LGT36_008400.
2. Citrate <=> Isocitrate. Citrate <=> cis-Aconitate + H2O (R01325, EC 4.2.1.3). Catalysed by aconitate hydratase A / 2-methylisocitrate dehydratase: LGT36_004460. Then: Isocitrate <=> cis-Aconitate + H2O (R01900, EC 4.2.1.3). Catalysed by aconitate hydratase A / 2-methylisocitrate dehydratase: LGT36_004460. Alternatively: Citrate <=> Isocitrate (R01324, EC 4.2.1.3). Catalysed by aconitate hydratase A / 2-methylisocitrate dehydratase: LGT36_004460.
3. Isocitrate <=> 2-Oxoglutarate. Isocitrate + NADP+ <=> Oxalosuccinate + NADPH + H+ (R01899, EC 1.1.1.42). Catalysed by isocitrate dehydrogenase: LGT36_000730. Then: Oxalosuccinate <=> 2-Oxoglutarate + CO2 (R00268, EC 1.1.1.42). Catalysed by isocitrate dehydrogenase: LGT36_000730. Alternatively: Isocitrate + NADP+ <=> 2-Oxoglutarate + CO2 + NADPH + H+ (R00267, EC 1.1.1.42). Catalysed by isocitrate dehydrogenase: LGT36_000730.
4. 2-Oxoglutarate + Enzyme N6-(lipoyl)lysine => [Dihydrolipoyllysine-residue succinyltransferase] S-succinyldihydrolipoyllysine. 2-Oxoglutarate + Thiamin diphosphate <=> 3-Carboxy-1-hydroxypropyl-ThPP + CO2 (R00621, EC 1.2.4.2). Catalysed by multifunctional 2-oxoglutarate metabolism enzyme: LGT36_001340. Then: 3-Carboxy-1-hydroxypropyl-ThPP + Enzyme N6-(lipoyl)lysine <=> [Dihydrolipoyllysine-residue succinyltransferase] S-succinyldihydrolipoyllysine + Thiamin diphosphate (R03316, EC 1.2.4.2). Catalysed by multifunctional 2-oxoglutarate metabolism enzyme: LGT36_001340. Alternatively: 2-Oxoglutarate + Enzyme N6-(lipoyl)lysine <=> [Dihydrolipoyllysine-residue succinyltransferase] S-succinyldihydrolipoyllysine + CO2 (R01700, EC 1.2.4.2). Catalysed by multifunctional 2-oxoglutarate metabolism enzyme: LGT36_001340.
5. [Dihydrolipoyllysine-residue succinyltransferase] S-succinyldihydrolipoyllysine => Succinyl-CoA + Enzyme N6-(dihydrolipoyl)lysine. Succinyl-CoA + Enzyme N6-(dihydrolipoyl)lysine <=> CoA + [Dihydrolipoyllysine-residue succinyltransferase] S-succinyldihydrolipoyllysine (R02570, EC 2.3.1.61). Catalysed by multifunctional 2-oxoglutarate metabolism enzyme: LGT36_001340.
6. Enzyme N6-(dihydrolipoyl)lysine <=> Enzyme N6-(lipoyl)lysine. Enzyme N6-(dihydrolipoyl)lysine + NAD+ <=> Enzyme N6-(lipoyl)lysine + NADH + H+ (R07618, EC 1.8.1.4). Catalysed by dihydrolipoyl dehydrogenase: lpdA (LGT36_004155).
7. Succinyl-CoA <=> Succinate. ATP + Succinate + CoA <=> ADP + Orthophosphate + Succinyl-CoA (R00405, EC 6.2.1.5). Catalysed by succinyl-CoA synthetase alpha subunit: sucD (LGT36_000685); succinyl-CoA synthetase beta subunit: sucC (LGT36_000680).
8. Succinate <=> Fumarate. Quinone + Succinate <=> Hydroquinone + Fumarate (R02164, EC 1.3.5.1). Catalysed by succinate dehydrogenase flavoprotein subunit: sdhA (LGT36_008320); succinate dehydrogenase iron-sulfur subunit: LGT36_008325; succinate dehydrogenase cytochrome b subunit: sdhC (LGT36_008310); succinate dehydrogenase membrane anchor subunit: LGT36_008315.
9. Fumarate <=> (S)-Malate. (S)-Malate <=> Fumarate + H2O (R01082, EC 4.2.1.2). Catalysed by fumarate hydratase, class II: LGT36_008645.
10. (S)-Malate <=> Oxaloacetate. (S)-Malate + NAD+ <=> Oxaloacetate + NADH + H+ (R00342, EC 1.1.1.37). Catalysed by malate dehydrogenase: LGT36_000735.

[Valine/isoleucine biosynthesis, pyruvate => valine / 2-oxobutanoate => isoleucine (module M00019, complete in this genome)]
1. Pyruvate <=> (S)-2-Acetolactate. (S)-2-Acetolactate + CO2 <=> 2 Pyruvate (R00226, EC 2.2.1.6). Catalysed by acetolactate synthase I/II/III large subunit: LGT36_002210; acetolactate synthase I/III small subunit: ilvN (LGT36_002215).
2. (S)-2-Acetolactate <=> 3-Hydroxy-3-methyl-2-oxobutanoic acid (R05071, EC 1.1.1.86). Catalysed by ketol-acid reductoisomerase: ilvC (LGT36_002220).
3. 3-Hydroxy-3-methyl-2-oxobutanoic acid => (R)-2,3-Dihydroxy-3-methylbutanoate. (R)-2,3-Dihydroxy-3-methylbutanoate + NADP+ <=> 3-Hydroxy-3-methyl-2-oxobutanoic acid + NADPH + H+ (R04440, EC 1.1.1.86). Catalysed by ketol-acid reductoisomerase: ilvC.
Alternative to steps 2-3: (S)-2-Acetolactate => (R)-2,3-Dihydroxy-3-methylbutanoate. (R)-2,3-Dihydroxy-3-methylbutanoate + NADP+ <=> (S)-2-Acetolactate + NADPH + H+ (R04439, EC 1.1.1.86). Catalysed by ketol-acid reductoisomerase: ilvC.
4. (R)-2,3-Dihydroxy-3-methylbutanoate <=> 3-Methyl-2-oxobutanoic acid. (R)-2,3-Dihydroxy-3-methylbutanoate <=> 3-Methyl-2-oxobutanoic acid + H2O (R04441, EC 4.2.1.9). Catalysed by dihydroxy-acid dehydratase: ilvD (LGT36_002185).
5. 3-Methyl-2-oxobutanoic acid <=> L-Valine. L-Valine + 2-Oxoglutarate <=> 3-Methyl-2-oxobutanoic acid + L-Glutamate (R01214, EC 2.6.1.42). Catalysed by branched-chain amino acid aminotransferase: LGT36_002230, LGT36_002335, LGT36_004540.
6. New starting compound: 2-Oxobutanoate <=> (S)-2-Aceto-2-hydroxybutanoate. Pyruvate + 2-Oxobutanoate <=> (S)-2-Aceto-2-hydroxybutanoate + CO2 (R08648, EC 2.2.1.6). Catalysed by acetolactate synthase I/II/III large subunit: LGT36_002210; acetolactate synthase I/III small subunit: ilvN.
7. (S)-2-Aceto-2-hydroxybutanoate <=> (R)-3-Hydroxy-3-methyl-2-oxopentanoate (R05069, EC 1.1.1.86). Catalysed by ketol-acid reductoisomerase: ilvC.
8. (R)-3-Hydroxy-3-methyl-2-oxopentanoate => (R)-2,3-Dihydroxy-3-methylpentanoate. (R)-2,3-Dihydroxy-3-methylpentanoate + NADP+ <=> (R)-3-Hydroxy-3-methyl-2-oxopentanoate + NADPH + H+ (R05068, EC 1.1.1.86). Catalysed by ketol-acid reductoisomerase: ilvC.
9. (R)-2,3-Dihydroxy-3-methylpentanoate <=> (S)-3-Methyl-2-oxopentanoic acid. (R)-2,3-Dihydroxy-3-methylpentanoate <=> (S)-3-Methyl-2-oxopentanoic acid + H2O (R05070, EC 4.2.1.9). Catalysed by dihydroxy-acid dehydratase: ilvD.
10. (S)-3-Methyl-2-oxopentanoic acid <=> L-Isoleucine. L-Isoleucine + 2-Oxoglutarate <=> (S)-3-Methyl-2-oxopentanoic acid + L-Glutamate (R02199, EC 2.6.1.42). Catalysed by branched-chain amino acid aminotransferase: LGT36_002230, LGT36_002335, LGT36_004540.

[Histidine biosynthesis, PRPP => histidine (module M00026, complete in this genome)]
1. 5-Phospho-alpha-D-ribose 1-diphosphate <=> 1-(5-Phospho-D-ribosyl)-ATP. 1-(5-Phospho-D-ribosyl)-ATP + Diphosphate <=> ATP + 5-Phospho-alpha-D-ribose 1-diphosphate (R01071, EC 2.4.2.17). Catalysed by ATP phosphoribosyltransferase: hisG (LGT36_004915).
2. 1-(5-Phospho-D-ribosyl)-ATP <=> Phosphoribosyl-AMP. 1-(5-Phospho-D-ribosyl)-ATP + H2O <=> Phosphoribosyl-AMP + Diphosphate (R04035, EC 3.6.1.31). Catalysed by phosphoribosyl-ATP pyrophosphohydrolase: LGT36_004910.
3. Phosphoribosyl-AMP <=> 5-(5-Phospho-D-ribosylaminoformimino)-1-(5-phosphoribosyl)-imidazole-4-carboxamide. Phosphoribosyl-AMP + H2O <=> 5-(5-Phospho-D-ribosylaminoformimino)-1-(5-phosphoribosyl)-imidazole-4-carboxamide (R04037, EC 3.5.4.19). Catalysed by phosphoribosyl-AMP cyclohydrolase: hisI (LGT36_005495).
4. 5-(5-Phospho-D-ribosylaminoformimino)-1-(5-phosphoribosyl)-imidazole-4-carboxamide <=> N-(5'-Phospho-D-1'-ribulosylformimino)-5-amino-1-(5''-phospho-D-ribosyl)-4-imidazolecarboxamide (R04640, EC 5.3.1.16). Catalysed by phosphoribosyl isomerase A: priA (LGT36_006355).
5. N-(5'-Phospho-D-1'-ribulosylformimino)-5-amino-1-(5''-phospho-D-ribosyl)-4-imidazolecarboxamide <=> D-erythro-1-(Imidazol-4-yl)glycerol 3-phosphate. N-(5'-Phospho-D-1'-ribulosylformimino)-5-amino-1-(5''-phospho-D-ribosyl)-4-imidazolecarboxamide + L-Glutamine <=> D-erythro-1-(Imidazol-4-yl)glycerol 3-phosphate + 1-(5'-Phosphoribosyl)-5-amino-4-imidazolecarboxamide + L-Glutamate (R04558, EC 4.3.2.10). Catalysed by imidazole glycerol-phosphate synthase subunit HisF: hisF (LGT36_005510); imidazole glycerol-phosphate synthase subunit HisH: hisH (LGT36_006360), hisH (LGT36_013665).
6. D-erythro-1-(Imidazol-4-yl)glycerol 3-phosphate <=> 3-(Imidazol-4-yl)-2-oxopropyl phosphate. D-erythro-1-(Imidazol-4-yl)glycerol 3-phosphate <=> 3-(Imidazol-4-yl)-2-oxopropyl phosphate + H2O (R03457, EC 4.2.1.19). Catalysed by imidazoleglycerol-phosphate dehydratase: hisB (LGT36_006370).
7. 3-(Imidazol-4-yl)-2-oxopropyl phosphate <=> L-Histidinol phosphate. L-Histidinol phosphate + 2-Oxoglutarate <=> 3-(Imidazol-4-yl)-2-oxopropyl phosphate + L-Glutamate (R03243, EC 2.6.1.9). Catalysed by histidinol-phosphate aminotransferase: LGT36_006375, LGT36_012210.
8. L-Histidinol phosphate <=> L-Histidinol. L-Histidinol phosphate + H2O <=> L-Histidinol + Orthophosphate (R03013, EC 3.1.3.15). Catalysed by histidinol-phosphatase: LGT36_001220.
9. L-Histidinol <=> L-Histidinal. L-Histidinol + NAD+ <=> L-Histidinal + NADH + H+ (R03012, EC 1.1.1.23). Catalysed by histidinol dehydrogenase: hisD (LGT36_006380).
10. L-Histidinal <=> L-Histidine. L-Histidinal + H2O + NAD+ <=> L-Histidine + NADH + H+ (R01163, EC 1.1.1.23). Catalysed by histidinol dehydrogenase: hisD.

[Lysine biosynthesis, succinyl-DAP pathway, aspartate => lysine (module M00016, complete in this genome)]
1. L-Aspartate <=> 4-Phospho-L-aspartate. ATP + L-Aspartate <=> ADP + 4-Phospho-L-aspartate (R00480, EC 2.7.2.4). Catalysed by aspartate kinase: LGT36_013375.
2. 4-Phospho-L-aspartate <=> L-Aspartate 4-semialdehyde. L-Aspartate 4-semialdehyde + Orthophosphate + NADP+ <=> 4-Phospho-L-aspartate + NADPH + H+ (R02291, EC 1.2.1.11). Catalysed by aspartate-semialdehyde dehydrogenase: LGT36_013370.
3. L-Aspartate 4-semialdehyde <=> (2S,4S)-4-Hydroxy-2,3,4,5-tetrahydrodipicolinate. L-Aspartate 4-semialdehyde + Pyruvate <=> (2S,4S)-4-Hydroxy-2,3,4,5-tetrahydrodipicolinate + H2O (R10147, EC 4.3.3.7). Catalysed by 4-hydroxy-tetrahydrodipicolinate synthase: dapA (LGT36_006690).
4. (2S,4S)-4-Hydroxy-2,3,4,5-tetrahydrodipicolinate <=> 2,3,4,5-Tetrahydrodipicolinate. 2,3,4,5-Tetrahydrodipicolinate + NAD+ + H2O <=> (2S,4S)-4-Hydroxy-2,3,4,5-tetrahydrodipicolinate + NADH + H+ (R04198, EC 1.17.1.8). Catalysed by 4-hydroxy-tetrahydrodipicolinate reductase: dapB (LGT36_006740). Alternatively: 2,3,4,5-Tetrahydrodipicolinate + NADP+ + H2O <=> (2S,4S)-4-Hydroxy-2,3,4,5-tetrahydrodipicolinate + NADPH + H+ (R04199, EC 1.17.1.8). Catalysed by 4-hydroxy-tetrahydrodipicolinate reductase: dapB.
5. 2,3,4,5-Tetrahydrodipicolinate <=> N-Succinyl-2-L-amino-6-oxoheptanedioate. Succinyl-CoA + 2,3,4,5-Tetrahydrodipicolinate + H2O <=> CoA + N-Succinyl-2-L-amino-6-oxoheptanedioate (R04365, EC 2.3.1.117). Catalysed by 2,3,4,5-tetrahydropyridine-2,6-dicarboxylate N-succinyltransferase: dapD (LGT36_008385).
6. N-Succinyl-2-L-amino-6-oxoheptanedioate <=> N-Succinyl-LL-2,6-diaminoheptanedioate. N-Succinyl-LL-2,6-diaminoheptanedioate + 2-Oxoglutarate <=> N-Succinyl-2-L-amino-6-oxoheptanedioate + L-Glutamate (R04475, EC 2.6.1.17). Catalysed by acetylornithine/N-succinyldiaminopimelate aminotransferase: LGT36_005885.
7. N-Succinyl-LL-2,6-diaminoheptanedioate <=> LL-2,6-Diaminoheptanedioate. N-Succinyl-LL-2,6-diaminoheptanedioate + H2O <=> Succinate + LL-2,6-Diaminoheptanedioate (R02734, EC 3.5.1.18). Catalysed by succinyl-diaminopimelate desuccinylase: dapE (LGT36_008375).
8. LL-2,6-Diaminoheptanedioate <=> meso-2,6-Diaminoheptanedioate (R02735, EC 5.1.1.7). Catalysed by diaminopimelate epimerase: dapF (LGT36_006595).
9. meso-2,6-Diaminoheptanedioate <=> L-Lysine. meso-2,6-Diaminoheptanedioate <=> L-Lysine + CO2 (R00451, EC 4.1.1.20). Catalysed by diaminopimelate decarboxylase: lysA (LGT36_001465).

[Deoxyribonucleotide biosynthesis, ADP/GDP/CDP/UDP => dATP/dGTP/dCTP/dUTP (module M00053, complete in this genome)]
1. ADP <=> dADP. dADP + Thioredoxin disulfide + H2O <=> Thioredoxin + ADP (R02017, EC 1.17.4.1). Catalysed by ribonucleoside-diphosphate reductase alpha chain: LGT36_013455; ribonucleoside-diphosphate reductase beta chain: LGT36_013460.
2. dADP <=> dATP. ATP + dADP <=> ADP + dATP (R01137, EC 2.7.4.6). Catalysed by nucleoside-diphosphate kinase: ndk (LGT36_007100).
3. New starting compound: GDP <=> dGDP. dGDP + Thioredoxin disulfide + H2O <=> GDP + Thioredoxin (R02019, EC 1.17.4.1). Catalysed by ribonucleoside-diphosphate reductase alpha chain: LGT36_013455; ribonucleoside-diphosphate reductase beta chain: LGT36_013460.
4. dGDP <=> dGTP. ATP + dGDP <=> ADP + dGTP (R01857, EC 2.7.4.6). Catalysed by nucleoside-diphosphate kinase: ndk.
5. New starting compound: CDP <=> dCDP. dCDP + Thioredoxin disulfide + H2O <=> Thioredoxin + CDP (R02024, EC 1.17.4.1). Catalysed by ribonucleoside-diphosphate reductase alpha chain: LGT36_013455; ribonucleoside-diphosphate reductase beta chain: LGT36_013460.
6. dCDP <=> dCTP. ATP + dCDP <=> ADP + dCTP (R02326, EC 2.7.4.6). Catalysed by nucleoside-diphosphate kinase: ndk.
7. New starting compound: UDP <=> dUDP. dUDP + Thioredoxin disulfide + H2O <=> Thioredoxin + UDP (R02018, EC 1.17.4.1). Catalysed by ribonucleoside-diphosphate reductase alpha chain: LGT36_013455; ribonucleoside-diphosphate reductase beta chain: LGT36_013460.
8. dUDP <=> dUTP. ATP + dUDP <=> ADP + dUTP (R02331, EC 2.7.4.6). Catalysed by nucleoside-diphosphate kinase: ndk.

[Siroheme biosynthesis, glutamyl-tRNA => siroheme (module M00846, complete in this genome)]
1. L-Glutamyl-tRNA(Glu) <=> (S)-4-Amino-5-oxopentanoate. L-Glutamyl-tRNA(Glu) + NADPH + H+ <=> (S)-4-Amino-5-oxopentanoate + tRNA(Glu) + NADP+ (R04109, EC 1.2.1.70). Catalysed by glutamyl-tRNA reductase: LGT36_008675.
2. (S)-4-Amino-5-oxopentanoate <=> 5-Aminolevulinate. 5-Aminolevulinate <=> (S)-4-Amino-5-oxopentanoate (R02272, EC 5.4.3.8). Catalysed by glutamate-1-semialdehyde 2,1-aminomutase: LGT36_002940.
3. 5-Aminolevulinate <=> Porphobilinogen. 2 5-Aminolevulinate <=> Porphobilinogen + 2 H2O (R00036, EC 4.2.1.24). Catalysed by porphobilinogen synthase: hemB (LGT36_002935).
4. Porphobilinogen <=> Hydroxymethylbilane. 4 Porphobilinogen + H2O <=> Hydroxymethylbilane + 4 Ammonia (R00084, EC 2.5.1.61). Catalysed by hydroxymethylbilane synthase: hemC (LGT36_002925).
5. Hydroxymethylbilane <=> Uroporphyrinogen III. Hydroxymethylbilane <=> Uroporphyrinogen III + H2O (R03165, EC 4.2.1.75). Catalysed by uroporphyrinogen-III synthase: LGT36_002975.
6. Uroporphyrinogen III <=> Precorrin 2. 2 S-Adenosyl-L-methionine + Uroporphyrinogen III <=> 2 S-Adenosyl-L-homocysteine + Precorrin 2 (R03194, EC 2.1.1.107). Catalysed by uroporphyrin-III C-methyltransferase / precorrin-2 dehydrogenase / sirohydrochlorin ferrochelatase: cobA (LGT36_002970).
7. Precorrin 2 <=> Sirohydrochlorin. Precorrin 2 + NAD+ <=> Sirohydrochlorin + NADH + H+ (R03947, EC 1.3.1.76). Catalysed by uroporphyrin-III C-methyltransferase / precorrin-2 dehydrogenase / sirohydrochlorin ferrochelatase: cobA.
8. Sirohydrochlorin <=> Siroheme. Siroheme + 2 H+ <=> Fe2+ + Sirohydrochlorin (R02864, EC 4.99.1.4). Catalysed by uroporphyrin-III C-methyltransferase / precorrin-2 dehydrogenase / sirohydrochlorin ferrochelatase: cobA.

[UDP-MurNAc biosynthesis, Fru-6P => UDP-MurNAc (module M00995, complete in this genome)]
1. D-Fructose 6-phosphate <=> D-Glucosamine 6-phosphate. L-Glutamine + D-Fructose 6-phosphate <=> L-Glutamate + D-Glucosamine 6-phosphate (R00768, EC 2.6.1.16). Catalysed by glutamine---fructose-6-phosphate transaminase (isomerizing): glmS (LGT36_000475).
2. D-Glucosamine 6-phosphate <=> alpha-D-Glucosamine 1-phosphate. alpha-D-Glucosamine 1-phosphate <=> D-Glucosamine 6-phosphate (R02060, EC 5.4.2.10). Catalysed by phosphoglucosamine mutase: glmM (LGT36_000455).
3. alpha-D-Glucosamine 1-phosphate <=> N-Acetyl-alpha-D-glucosamine 1-phosphate. Acetyl-CoA + alpha-D-Glucosamine 1-phosphate <=> CoA + N-Acetyl-alpha-D-glucosamine 1-phosphate (R05332, EC 2.3.1.157). Catalysed by bifunctional UDP-N-acetylglucosamine pyrophosphorylase / glucosamine-1-phosphate N-acetyltransferase: glmU (LGT36_008830).
4. N-Acetyl-alpha-D-glucosamine 1-phosphate <=> UDP-N-acetyl-alpha-D-glucosamine. UTP + N-Acetyl-alpha-D-glucosamine 1-phosphate <=> Diphosphate + UDP-N-acetyl-alpha-D-glucosamine (R00416, EC 2.7.7.23). Catalysed by bifunctional UDP-N-acetylglucosamine pyrophosphorylase / glucosamine-1-phosphate N-acetyltransferase: glmU.
5. UDP-N-acetyl-alpha-D-glucosamine <=> UDP-N-acetyl-3-(1-carboxyvinyl)-D-glucosamine. Phosphoenolpyruvate + UDP-N-acetyl-alpha-D-glucosamine <=> UDP-N-acetyl-3-(1-carboxyvinyl)-D-glucosamine + Orthophosphate (R00660, EC 2.5.1.7). Catalysed by UDP-N-acetylglucosamine 1-carboxyvinyltransferase: murA (LGT36_002550).
6. UDP-N-acetyl-3-(1-carboxyvinyl)-D-glucosamine <=> UDP-N-acetylmuramate. UDP-N-acetylmuramate + NAD+ <=> UDP-N-acetyl-3-(1-carboxyvinyl)-D-glucosamine + NADH + H+ (R03191, EC 1.3.1.98). Catalysed by UDP-N-acetylmuramate dehydrogenase: LGT36_000035. Alternatively: UDP-N-acetylmuramate + NADP+ <=> UDP-N-acetyl-3-(1-carboxyvinyl)-D-glucosamine + NADPH + H+ (R03192, EC 1.3.1.98). Catalysed by UDP-N-acetylmuramate dehydrogenase: LGT36_000035.

[Threonine biosynthesis, aspartate => homoserine => threonine (module M00018, complete in this genome)]
1. L-Aspartate <=> 4-Phospho-L-aspartate. Reaction R00480 (LGT36_013375), as in step 1 of module M00016.
2. 4-Phospho-L-aspartate <=> L-Aspartate 4-semialdehyde. Reaction R02291 (LGT36_013370), as in step 2 of module M00016.
3. L-Aspartate 4-semialdehyde <=> L-Homoserine. L-Homoserine + NAD+ <=> L-Aspartate 4-semialdehyde + NADH + H+ (R01773, EC 1.1.1.3). Catalysed by homoserine dehydrogenase: LGT36_001505. Alternatively: L-Homoserine + NADP+ <=> L-Aspartate 4-semialdehyde + NADPH + H+ (R01775, EC 1.1.1.3). Catalysed by homoserine dehydrogenase: LGT36_001505.
4. L-Homoserine <=> O-Phospho-L-homoserine. ATP + L-Homoserine <=> ADP + O-Phospho-L-homoserine (R01771, EC 2.7.1.39). Catalysed by homoserine kinase: thrB (LGT36_001515).
5. O-Phospho-L-homoserine <=> L-Threonine. O-Phospho-L-homoserine + H2O <=> L-Threonine + Orthophosphate (R01466, EC 4.2.3.1). Catalysed by threonine synthase: thrC (LGT36_001510).

[Ornithine-ammonia cycle (module M00978, complete in this genome)]
1. Ammonia <=> L-Glutamine. ATP + L-Glutamate + Ammonia <=> ADP + Orthophosphate + L-Glutamine (R00253, EC 6.3.1.2). Catalysed by glutamine synthetase: LGT36_004050, glnA (LGT36_004100).
2. L-Glutamine <=> Carbamoyl phosphate. 2 ATP + L-Glutamine + HCO3- + H2O <=> 2 ADP + Orthophosphate + L-Glutamate + Carbamoyl phosphate (R00575, EC 6.3.5.5). Catalysed by carbamoyl-phosphate synthase large subunit: carB (LGT36_004830); carbamoyl-phosphate synthase small subunit: carA (LGT36_004825).
3. Carbamoyl phosphate <=> L-Citrulline. Carbamoyl phosphate + L-Ornithine <=> Orthophosphate + L-Citrulline (R01398, EC 2.1.3.3). Catalysed by ornithine carbamoyltransferase: argF (LGT36_005880).
4. L-Citrulline <=> N-(L-Arginino)succinate. ATP + L-Citrulline + L-Aspartate <=> AMP + Diphosphate + N-(L-Arginino)succinate (R01954, EC 6.3.4.5). Catalysed by argininosuccinate synthase: LGT36_005870.
5. N-(L-Arginino)succinate <=> L-Arginine. N-(L-Arginino)succinate <=> Fumarate + L-Arginine (R01086, EC 4.3.2.1). Catalysed by argininosuccinate lyase: argH (LGT36_005865).
6. L-Arginine <=> CO2 + Ammonia. L-Arginine + 2 H2O <=> L-Ornithine + CO2 + 2 Ammonia (R13308, EC 3.5.3.27). Catalysed by arginine dihydrolase: LGT36_008935.

[Ornithine biosynthesis, glutamate => ornithine (module M00028, complete in this genome)]
1. L-Glutamate <=> N-Acetyl-L-glutamate. Acetyl-CoA + L-Glutamate <=> CoA + N-Acetyl-L-glutamate (R00259, EC 2.3.1.1). Catalysed by glutamate N-acetyltransferase / amino-acid N-acetyltransferase: argJ (LGT36_005895).
2. N-Acetyl-L-glutamate <=> N-Acetyl-L-glutamate 5-phosphate. ATP + N-Acetyl-L-glutamate <=> ADP + N-Acetyl-L-glutamate 5-phosphate (R02649, EC 2.7.2.8). Catalysed by acetylglutamate kinase: argB (LGT36_005890).
3. N-Acetyl-L-glutamate 5-phosphate <=> N-Acetyl-L-glutamate 5-semialdehyde. N-Acetyl-L-glutamate 5-semialdehyde + Orthophosphate + NADP+ <=> N-Acetyl-L-glutamate 5-phosphate + NADPH + H+ (R03443, EC 1.2.1.38). Catalysed by N-acetyl-gamma-glutamyl-phosphate reductase: argC (LGT36_005900).
4. N-Acetyl-L-glutamate 5-semialdehyde <=> N-Acetylornithine. N-Acetylornithine + 2-Oxoglutarate <=> N-Acetyl-L-glutamate 5-semialdehyde + L-Glutamate (R02283, EC 2.6.1.11). Catalysed by acetylornithine/N-succinyldiaminopimelate aminotransferase: LGT36_005885.
5. N-Acetylornithine <=> L-Ornithine. N-Acetylornithine + L-Glutamate <=> L-Ornithine + N-Acetyl-L-glutamate (R02282, EC 2.3.1.35). Catalysed by glutamate N-acetyltransferase / amino-acid N-acetyltransferase: argJ.

[Guanine ribonucleotide biosynthesis, IMP => GDP,GTP (module M00050, complete in this genome)]
1. IMP <=> Xanthosine 5'-phosphate. IMP + NAD+ + H2O <=> Xanthosine 5'-phosphate + NADH + H+ (R01130, EC 1.1.1.205). Catalysed by IMP dehydrogenase: guaB (LGT36_000530), LGT36_000550.
2. Xanthosine 5'-phosphate <=> GMP. ATP + Xanthosine 5'-phosphate + Ammonia <=> AMP + Diphosphate + GMP (R01230, EC 6.3.5.2). Catalysed by GMP synthase (glutamine-hydrolysing): LGT36_000585, guaA (LGT36_000625). Alternatively: ATP + Xanthosine 5'-phosphate + L-Glutamine + H2O <=> AMP + Diphosphate + GMP + L-Glutamate (R01231, EC 6.3.5.2). Catalysed by GMP synthase (glutamine-hydrolysing): LGT36_000585, guaA.
3. GMP <=> GDP. ATP + GMP <=> ADP + GDP (R00332, EC 2.7.4.8). Catalysed by guanylate kinase: gmk (LGT36_004845).
4. GDP <=> GTP. ATP + GDP <=> ADP + GTP (R00330, EC 2.7.4.6). Catalysed by nucleoside-diphosphate kinase: ndk.

[Pyrimidine ribonucleotide biosynthesis, UMP => UDP/UTP,CDP/CTP (module M00052, complete in this genome)]
1. UMP <=> UDP. ATP + UMP <=> ADP + UDP (R00158, EC 2.7.4.22). Catalysed by uridylate kinase: pyrH (LGT36_006895).
2. UDP <=> UTP. ATP + UDP <=> ADP + UTP (R00156, EC 2.7.4.6). Catalysed by nucleoside-diphosphate kinase: ndk.
3. UTP <=> CTP. ATP + UTP + Ammonia <=> ADP + Orthophosphate + CTP (R00571, EC 6.3.4.2). Catalysed by CTP synthase: LGT36_005770. Alternatively: ATP + UTP + L-Glutamine + H2O <=> ADP + Orthophosphate + CTP + L-Glutamate (R00573, EC 6.3.4.2). Catalysed by CTP synthase: LGT36_005770.
4. CTP <=> CDP. ATP + CDP <=> ADP + CTP (R00570, EC 2.7.4.6). Catalysed by nucleoside-diphosphate kinase: ndk.

[NAD biosynthesis, aspartate => quinolinate => NAD (module M00115, complete in this genome)]
1. L-Aspartate <=> Iminoaspartate. L-Aspartate + Oxygen <=> Iminoaspartate + Hydrogen peroxide (R00481, EC 1.4.3.16). Catalysed by L-aspartate oxidase: LGT36_009430.
2. Iminoaspartate <=> Quinolinate. Quinolinate + 2 H2O + Orthophosphate <=> Iminoaspartate + Glycerone phosphate (R04292, EC 2.5.1.72). Catalysed by quinolinate synthase: nadA (LGT36_004195).
3. Quinolinate <=> Nicotinate D-ribonucleotide. Nicotinate D-ribonucleotide + Diphosphate + CO2 <=> Quinolinate + 5-Phospho-alpha-D-ribose 1-diphosphate (R03348, EC 2.4.2.19). Catalysed by nicotinate-nucleotide pyrophosphorylase (carboxylating): nadC (LGT36_009385).
4. Nicotinate D-ribonucleotide <=> Deamino-NAD+. ATP + Nicotinate D-ribonucleotide <=> Diphosphate + Deamino-NAD+ (R03005, EC 2.7.7.18). Catalysed by nicotinate-nucleotide adenylyltransferase: nadD (LGT36_002730).
5. Deamino-NAD+ <=> NAD+. ATP + Deamino-NAD+ + L-Glutamine + H2O <=> AMP + Diphosphate + NAD+ + L-Glutamate (R00257, EC 6.3.5.1). Catalysed by NAD+ synthase (glutamine-hydrolysing): LGT36_004045.

[Pantothenate biosynthesis, valine/L-aspartate => pantothenate (module M00119, complete in this genome)]
1. L-Valine <=> 3-Methyl-2-oxobutanoic acid. Reaction R01214 (LGT36_002230, LGT36_002335, LGT36_004540), as in step 5 of module M00019.
2. 3-Methyl-2-oxobutanoic acid <=> 2-Dehydropantoate. 5,10-Methylenetetrahydrofolate + 3-Methyl-2-oxobutanoic acid + H2O <=> Tetrahydrofolate + 2-Dehydropantoate (R01226, EC 2.1.2.11). Catalysed by 3-methyl-2-oxobutanoate hydroxymethyltransferase: panB (LGT36_004040).
3. 2-Dehydropantoate <=> (R)-Pantoate. (R)-Pantoate + NADP+ <=> 2-Dehydropantoate + NADPH + H+ (R02472, EC 1.1.1.169). Catalysed by 2-dehydropantoate 2-reductase: LGT36_008500.
4. New starting compound: L-Aspartate <=> beta-Alanine. L-Aspartate <=> beta-Alanine + CO2 (R00489, EC 4.1.1.11). Catalysed by aspartate 1-decarboxylase: LGT36_009440.
5. (R)-Pantoate + beta-Alanine <=> Pantothenate. ATP + (R)-Pantoate + beta-Alanine <=> AMP + Diphosphate + Pantothenate (R02473, EC 6.3.2.1). Catalysed by pantoate--beta-alanine ligase: panC (LGT36_009445).

[Coenzyme A biosynthesis, pantothenate => CoA (module M00120, complete in this genome)]
1. Pantothenate <=> D-4'-Phosphopantothenate. ATP + Pantothenate <=> ADP + D-4'-Phosphopantothenate (R03018, EC 2.7.1.33). Catalysed by type I pantothenate kinase: coaA (LGT36_000470).
